KBase model GCF_001315015.1: Riboflavin metabolism
Organism: Azospirillum brasilense
9 reactions and 7 genes.
The model file names no subsystems; reactions are grouped by the subsystem or pathway that their identifiers have in BiGG, VMH, KEGG or MetaCyc, so a group may be only a fragment of its pathway.

- D-Ribulose5-phosphate -> Formate + H+ + 3-4-dihydroxy-2-butanone4-phosphate in the cytosol. D-ribulose 5-phosphate formate-lyase (L-3,4-dihydroxybutan-2-one 4-phosphate-forming) (EC 4.1.99.12), encoded by AMK58_RS00290 and AMK58_RS11285 and AMK58_RS08315. KEGG R07281.
- 4--1-D-Ribitylamino-5-aminouracil + 3-4-dihydroxy-2-butanone4-phosphate <-> 2 H2O + Phosphate + H+ + 6-7-Dimethyl-8--1-D-ribityllumazine in the cytosol. 5-amino-6-(D-ribitylamino)uracil butanedionetransferase (EC 2.5.1.78), encoded by AMK58_RS08310. KEGG R04457.
- H+ + 2 6-7-Dimethyl-8--1-D-ribityllumazine -> Riboflavin + 4--1-D-Ribitylamino-5-aminouracil in the cytosol. 6,7-Dimethyl-8-(1-D-ribityl)lumazine:6,7-dimethyl-8-(1-D-ribityl)lumazine 2,3-butanediyltransferase (EC 2.5.1.9), encoded by AMK58_RS08320. KEGG R00066.
- ATP + Riboflavin <-> ADP + FMN + H+ in the cytosol. ATP:riboflavin 5'-phosphotransferase (EC 2.7.1.26), encoded by AMK58_RS10965. KEGG R00549.
- ATP + FMN -> PPi + FAD in the cytosol. ATP:FMN adenylyltransferase (EC 2.7.7.2), encoded by AMK58_RS10965. KEGG R00161.
- 3 H2O + GTP -> PPi + Formate + 3 H+ + 2,5-Diamino-6-(5'-phosphoribosylamino)-4-pyrimidineone in the cytosol. GTP 7,8-8,9-dihydrolase (diphosphate-forming) (EC 3.5.4.25), encoded by AMK58_RS00290 and AMK58_RS08315. KEGG R00425.
- H2O + H+ + 2,5-Diamino-6-(5'-phosphoribosylamino)-4-pyrimidineone -> NH3 + 5-Amino-6--5-phosphoribosylaminouracil in the cytosol. 2,5-Diamino-6-hydroxy-4-(5-phosphoribosylamino)-pyrimidine 2-aminohydrolase (EC 3.5.4.26), encoded by AMK58_RS08325. KEGG R03459.
- NADP + 5-Amino-6--5-phosphoribitylaminouracil <-> NADPH + H+ + 5-Amino-6--5-phosphoribosylaminouracil in the cytosol. 5-amino-6-(5-phosphoribitylamino)uracil:NADP+ 1'-oxidoreductase (EC 1.1.1.193), encoded by AMK58_RS08325. KEGG R03458.
- H2O + 5-Amino-6--5-phosphoribitylaminouracil -> Phosphate + 4--1-D-Ribitylamino-5-aminouracil in the cytosol. pyrimidine phosphatase (EC 3.1.3.-, 3.1.3.104), no gene assigned. KEGG R07280.

Genes: AMK58_RS00290, AMK58_RS11285, AMK58_RS08315, AMK58_RS10965, AMK58_RS08310, AMK58_RS08320, AMK58_RS08325